Butanoate metabolism in Cetobacterium somerae ATCC BAA-47401
Subsystem of AGORA 1.03 Cetobacterium somerae ATCC BAA-47401, a genome-scale metabolic model of Cetobacterium somerae ATCC BAA-47401. It holds 8 reactions and 5 genes.

1. acyl-CoA dehydrogenase (butanoyl-CoA)
   crotonoyl-CoA(4-) + H+ + NADH => Butanoyl-CoA + NAD+  (cytosol)
   Genes: g.209858.CDS.2166

2. butyrate---acetoacetate CoA-transferase
   acetoacetate + Butanoyl-CoA <=> Acetoacetyl-CoA + butyrate  (cytosol)
   Genes: g.209858.CDS.2147 or g.209858.CDS.2659

3. Acetyl-CoA:acetoacetyl-CoA transferase, reversible
   Acetoacetyl-CoA + acetate <=> acetoacetate + Acetyl-CoA  (cytosol)
   Genes: g.209858.CDS.1111 and unknown gene

4. acetoacetyl-CoA reductase reversible
   Acetoacetyl-CoA + H+ + NADPH => (S)-3-hydroxybutanoyl-CoA(4-) + NADP+  (cytosol)
   Genes: g.209858.CDS.2289 or g.209858.CDS.2289

5. (S)-3-Hydroxybutanoyl-coa[c] 3-epimerase
   (S)-3-hydroxybutanoyl-CoA(4-) <=> (R)-3-hydroxybutanoyl-CoA(4-)  (cytosol)

6. Butyryl-CoA:acetate CoA-transferase
   acetate + Butanoyl-CoA => Acetyl-CoA + butyrate  (cytosol)

7. Conversion of crotonoyl-CoA to butyryl-CoA by Bcd-Etf complex
   crotonoyl-CoA(4-) + Oxidized ferredoxin + 2 H+ + 2 NADH <=> Butanoyl-CoA + Reduced ferredoxin + 2 NAD+  (cytosol)

8. Ferredoxin:NAD oxidoreductase, generating a proton motive force
   Reduced ferredoxin [cytosol] + NAD+ [cytosol] <=> Oxidized ferredoxin [cytosol] + H+ [extracellular space] + NADH [cytosol]

Genes: g.209858.CDS.1111, g.209858.CDS.2166, g.209858.CDS.2147, g.209858.CDS.2659, g.209858.CDS.2289